Pathway: beta-Lactam resistance - Lysinibacillus sp. Ag94
KEGG pathway lyq01501
Organism: Lysinibacillus sp. Ag94 (Prokaryotes > Bacteria > Bacilli > Lysinibacillus)
Derived from the reference map by orthology, which does not show that the pathway is active here.
Only part of this genome's gene assignments is listed here.
Class: Human Diseases > Drug resistance: antimicrobial

The beta-lactam antibiotics are the most widely used group of antibiotics, which exert their effect by interfering with the structural crosslinking of peptidoglycans in bacterial cell walls. Over the past decades, a rapid increase in the number of beta-lactam-resistant clinical isolates is observed. Bacterial resistance to beta-lactam antibiotics can be achieved by any of the following strategies: producing inactivating enzymes called beta-lactamases, altering the beta-lactam targets of penicillin-binding proteins (PBPs), reducing transport of beta-lactams into the periplasmic space via changes in porins, and using the mechanisms for exclusion of beta-lactams by way of efflux pumps. Resistance may result from intrinsic properties of organisms, through gene mutations, and through plasmid- and transposon-specified genes.

Interactions and regulation (reference wiring, genes placed by orthology)
- Key: -> activation, -| inhibition, => induced expression, =| repressed expression, --- binding, -+- dissociation, ..> indirect effect, -/- lost interaction, ... state change.
- beta-Lactam antibiotics -| MY533_17025 [pbp1b]

Genes
- MY533_17025: penicillin-binding protein [K03693]
